Aminoacyl-tRNA biosynthesis in an organism or community that the file does not name
Subsystem of allOutput (diCenzo-GC/S_meliloti_pSymA_swapping), a genome-scale metabolic model of an organism or community that the file does not name. It holds 21 reactions and 22 genes.
The model file names no subsystems; reactions are grouped by the subsystem or pathway that their identifiers have in BiGG, VMH, KEGG or MetaCyc, so a group may be only a fragment of its pathway.

1. L-Tyrosyl-tRNA(Tyr) synthetase (rxn06280), EC 6.1.1.1
   tRNA(Tyr) + H+ + ATP + L-Tyrosine → PPi + AMP + L-Tyrosyl-tRNA(Tyr)  (cytosol)
   Genes: Annotated_BL225C.CDS.8626

2. L-Alanyl-tRNA(Ala) synthetase (rxn06300), EC 6.1.1.7
   tRNA(Ala) + H+ + ATP + L-Alanine → PPi + AMP + L-Alanyl-tRNA  (cytosol)
   Genes: Annotated_BL225C.CDS.8684

3. L-Arginyl-tRNA(Arg) synthetase (rxn06432), EC 6.1.1.19
   tRNA(Arg) + H+ + ATP + L-Arginine → PPi + AMP + L-Arginyl-tRNA  (cytosol)
   Genes: Annotated_BL225C.CDS.8295

4. L-Aspartyl-tRNA(Asn) synthetase (rxn06433), EC 6.1.1.23
   tRNA(Asp) + H+ + ATP + L-Aspartate → PPi + AMP + Asp-tRNA(Asn)  (cytosol)
   Genes: unknown gene

5. L-Aspartyl-tRNA(Asn) amidotransferase (rxn11595), EC 6.3.5.6
   H2O + ATP + Asp-tRNA(Asn) + L-Asparagine → H+ + Phosphate + ADP + L-Glutamate + Asn-tRNA(Asn)  (cytosol)
   Genes: Annotated_BL225C.CDS.1012 and Annotated_BL225C.CDS.8077 and Annotated_BL225C.CDS.8076

6. L-Glutamyl-tRNA(Gln) synthetase (rxn06436), EC 6.1.1.24
   tRNA(Gln) + H+ + ATP + L-Glutamate → PPi + AMP + Glu-tRNA(Gln)  (cytosol)
   Genes: unknown gene

7. L-Glutamyl-tRNA(Gln) amidotransferase (rxn10534), EC 6.3.5.7
   H2O + ATP + L-Glutamine + Glu-tRNA(Gln) → H+ + Phosphate + ADP + L-Glutamate + Gln-tRNA(Gln)  (cytosol)
   Genes: Annotated_BL225C.CDS.1012 and Annotated_BL225C.CDS.8077 and Annotated_BL225C.CDS.8076

8. L-Cysteinyl-tRNA(Cys) synthetase (rxn06435), EC 6.1.1.16
   tRNA(Cys) + H+ + ATP + L-Cysteine → PPi + AMP + L-Cysteinyl-tRNA(Cys)  (cytosol)
   Genes: Annotated_BL225C.CDS.7877

9. L-Glycyl-tRNA(Gly) synthetase (rxn06438), EC 6.1.1.14
   tRNA(Gly) + H+ + ATP + Glycine → PPi + AMP + Glycyl-tRNA(Gly)  (cytosol)
   Genes: Annotated_BL225C.CDS.7612 and Annotated_BL225C.CDS.7608

10. L-Histidyl-tRNA(His) synthetase (rxn06439), EC 6.1.1.21
   tRNA(His) + H+ + ATP + L-Histidine → PPi + AMP + L-Histidyl-tRNA(His)  (cytosol)
   Genes: Annotated_BL225C.CDS.7544

11. L-Isoleucyl:tRNA(Ile) synthetase (rxn06440), EC 6.1.1.5
   tRNA(Ile) + H+ + ATP + L-Isoleucine → PPi + AMP + L-Isoleucyl-tRNA(Ile)  (cytosol)
   Genes: Annotated_BL225C.CDS.7554

12. L-Leucyl-tRNA(Leu) synthetase (rxn06441), EC 6.1.1.4
   tRNA(Leu) + H+ + ATP + L-Leucine → PPi + AMP + L-Leucyl-tRNA  (cytosol)
   Genes: Annotated_BL225C.CDS.10232

13. L-Lysyl-tRNA(Lys) synthetase (rxn06442), EC 6.1.1.6
   tRNA(Lys) + H+ + ATP + L-Lysine → PPi + AMP + L-Lysyl-tRNA  (cytosol)
   Genes: Annotated_BL225C.CDS.9866

14. L-Methionyl-tRNA(Met) synthetase (rxn06443), EC 6.1.1.10
   tRNA(Met) + H+ + ATP + L-Methionine → PPi + AMP + L-Methionyl-tRNA  (cytosol)
   Genes: Annotated_BL225C.CDS.8415

15. L-Phenylalanyl-tRNA(Phe) synthetase (rxn06444), EC 6.1.1.20
   tRNA(Phe) + H+ + ATP + L-Phenylalanine → PPi + AMP + L-Phenylalanyl-tRNA(Phe)  (cytosol)
   Genes: Annotated_BL225C.CDS.10528 and Annotated_BL225C.CDS.10529

16. L-Prolyl-tRNA(Pro) synthetase (rxn06445), EC 6.1.1.15
   tRNA(Pro) + H+ + ATP + L-Proline → PPi + AMP + L-Prolyl-tRNA(Pro)  (cytosol)
   Genes: Annotated_BL225C.CDS.8052

17. L-Seryl-tRNA(Ser) synthetase (rxn06446), EC 6.1.1.11
   tRNA(Ser) + H+ + ATP + L-Serine → PPi + AMP + L-Seryl-tRNA(Ser)  (cytosol)
   Genes: Annotated_BL225C.CDS.8304

18. L-Threonyl-tRNA(Thr) synthetase (rxn06447), EC 6.1.1.3
   tRNA(Thr) + H+ + ATP + L-Threonine → PPi + AMP + L-Threonyl-tRNA(Thr)  (cytosol)
   Genes: Annotated_BL225C.CDS.8194

19. L-Tryptophanyl-tRNA(Trp) synthetase (rxn06448), EC 6.1.1.2
   tRNA(Trp) + H+ + ATP + L-Tryptophan → PPi + AMP + L-Tryptophanyl-tRNA(Trp)  (cytosol)
   Genes: Annotated_BL225C.CDS.7180

20. L-Valyl-tRNA(Val) synthetase (rxn06449), EC 6.1.1.9
   tRNA(Val) + H+ + ATP + L-Valine → PPi + AMP + L-Valyl-tRNA(Val)  (cytosol)
   Genes: Annotated_BL225C.CDS.8288

21. L-Aspartyl-tRNA(Asp) synthetase (rxn06936), EC 6.1.1.12, 6.1.1.23
   tRNA(Asp) + H+ + ATP + L-Aspartate → PPi + AMP + L-Aspartyl-tRNA(Asp)  (cytosol)
   Genes: Annotated_BL225C.CDS.7960

Genes: Annotated_BL225C.CDS.8626, Annotated_BL225C.CDS.8684, Annotated_BL225C.CDS.8295, Annotated_BL225C.CDS.7877, Annotated_BL225C.CDS.7612, Annotated_BL225C.CDS.7608, Annotated_BL225C.CDS.7544, Annotated_BL225C.CDS.7554, Annotated_BL225C.CDS.10232, Annotated_BL225C.CDS.9866, Annotated_BL225C.CDS.8415, Annotated_BL225C.CDS.10528, Annotated_BL225C.CDS.10529, Annotated_BL225C.CDS.8052, Annotated_BL225C.CDS.8304, Annotated_BL225C.CDS.8194, Annotated_BL225C.CDS.7180, Annotated_BL225C.CDS.8288, Annotated_BL225C.CDS.7960, Annotated_BL225C.CDS.1012, Annotated_BL225C.CDS.8077, Annotated_BL225C.CDS.8076